output_orthofinder_from_UTI89 (PaulineGHG/aucomana): drosopterin and aurodrosopterin biosynthesis
Organism: an organism or community that the file does not name
3 reactions and 4 genes.

- GTP + H2O → H+ + formate + 7,8-dihydroneopterin 3'-triphosphate in the cytosol. FolE subunit of GTP cyclohydrolase I, encoded by (ECIAI1_2231) or (ECIAI1_2903).
- 7,8-dihydroneopterin 3'-triphosphate → (6R)-6-pyruvoyl-5,6,7,8-tetrahydropterin + triphosphate + H+ in the cytosol. putative 6-pyruvoyl tetrahydrobiopterin synthase, encoded by ECIAI1_2869.
- 7,8-dihydropterin + H2O + H+ → 7,8-dihydrolumazine + ammonium in the cytosol. dihydropterin deaminase, encoded by ECIAI1_3003.

Genes: ECIAI1_2869, ECIAI1_2231, ECIAI1_2903, ECIAI1_3003